Organism: Bos taurus
Category: Metabolic

Description:
A triglyceride (TG, triacylglycerol, TAG, or triacylglyceride) is an ester derived from glycerol and three fatty acids. Triglycerides are the main constituents of body fat in humans and other animals, as well as vegetable fat. They are also present in the blood to enable the bidirectional transference of adipose fat and blood glucose from the liver, and are a major component of human skin oils (Wikipedia). De novo biosynthesis of triglycerides is also known as the phosphatidic acid pathway, and it is mainly associated with the liver and adipose tissue. All membrane-localized enzymes are coloured dark green in the image. First, dihydroxyacetone phosphate (or glycerone phosphate) from glycolysis is used by the cytosolic enzyme glycerol-3-phosphate dehydrogenase [NAD(+)] to synthesize sn-glycerol 3-phosphate. Second, the mitochondrial outer membrane enzyme glycerol-3-phosphate acyltransferase esterifies an acyl-group to the sn-1 position of sn-glycerol 3-phosphate to form 1-acyl-sn-glycerol 3-phosphate (lysophosphatidic acid or LPA). The next three steps are localized to the endoplasmic reticulum membrane. The enzyme 1-acyl-sn-glycerol-3-phosphate acyltransferase converts LPA into phosphatidic acid (1,2-diacyl-sn-glycerol 3-phosphate) by esterifying an acyl-group to the sn-2 position of the glycerol backbone. Next, magnesium-dependent phosphatidate phosphatase catalyzes the conversion of phosphatidic acid into diacylglycerol. Last, the enzyme diacylglycerol O-acyltransferase synthesizes triacylglycerol from diacylglycerol and a fatty acyl-CoA.

Proteins:
Glycerol-3-phosphate dehydrogenase [NAD(+)], cytoplasmic (GPD1, Q5EA88); Dihydroxyacetone phosphate acyltransferase (GNPAT, A4IF87); Lipin 1 (LPIN1, E1BPE8); Diacylglycerol O-acyltransferase 1 (DGAT1, Q8MK44); 1-acyl-sn-glycerol-3-phosphate acyltransferase alpha (AGPAT1, Q95JH2)

Metabolites:
Coenzyme A; DG(20:0/17:0/0:0); Dihydroxyacetone phosphate; Eicosanoyl-CoA; Glycerol 3-phosphate; Heptadecanoyl-CoA; Hydrogen Ion; Isoheneicosanoyl-CoA; LPA(20:0/0:0); NAD; NADH; PA(20:0/17:0); Phosphate; TG(20:0/17:0/i-21:0); Water

Steps:
1. NADH + Dihydroxyacetone phosphate + Hydrogen Ion => NAD + Glycerol 3-phosphate; enzyme: Glycerol-3-phosphate dehydrogenase [NAD(+)], cytoplasmic (GPD1)
2. Eicosanoyl-CoA + Glycerol 3-phosphate => Coenzyme A + LPA(20:0/0:0); enzyme: Dihydroxyacetone phosphate acyltransferase (GNPAT)
3. Transport: LPA(20:0/0:0) [Mitochondrial Outer Membrane] => LPA(20:0/0:0) [Endoplasmic Reticulum Membrane]
4. LPA(20:0/0:0) + Heptadecanoyl-CoA => Coenzyme A + PA(20:0/17:0); enzyme: 1-acyl-sn-glycerol-3-phosphate acyltransferase alpha (AGPAT1)
5. PA(20:0/17:0) + Water => DG(20:0/17:0/0:0) + Phosphate; enzyme: Lipin 1 (LPIN1)
6. DG(20:0/17:0/0:0) + Isoheneicosanoyl-CoA => Coenzyme A + TG(20:0/17:0/i-21:0); enzyme: Diacylglycerol O-acyltransferase 1 (DGAT1)

Linked pathways:
Glycolysis via Dihydroxyacetone phosphate

Pathway: De Novo Triacylglycerol Biosynthesis TG(20:0/17:0/i-21:0) (SMP0109184, PW110227)